Cardiolipin Biosynthesis CL(8:0/13:0/14:0/17:0) (SMP0227547)

Organism: Homo sapiens
Category: Metabolite Pathway / Metabolic

Summary
Cardiolipin (CL) is an important component of the inner mitochondrial membrane where it constitutes about 20% of the total lipid composition. It is essential for the optimal function of numerous enzymes that are involved in mitochondrial energy metabolism (Wikipedia). Cardiolipin biosynthesis occurs mainly in the mitochondria, but there also exists an alternative synthesis route for CDP-diacylglycerol that takes place in the endoplasmic reticulum. This second route may supplement this pathway. All membrane-localized enzymes are coloured dark green in the image. First, dihydroxyacetone phosphate (or glycerone phosphate) from glycolysis is used by the cytosolic enzyme glycerol-3-phosphate dehydrogenase [NAD(+)] to synthesize sn-glycerol 3-phosphate. Second, the mitochondrial outer membrane enzyme glycerol-3-phosphate acyltransferase esterifies an acyl-group to the sn-1 position of sn-glycerol 3-phosphate to form 1-acyl-sn-glycerol 3-phosphate (lysophosphatidic acid or LPA). Third, the enzyme 1-acyl-sn-glycerol-3-phosphate acyltransferase converts LPA into phosphatidic acid (PA or 1,2-diacyl-sn-glycerol 3-phosphate) by esterifying an acyl-group to the sn-2 position of the glycerol backbone. PA is then transferred to the inner mitochondrial membrane to continue cardiolipin synthesis. Fourth, magnesium-dependent phosphatidate cytidylyltransferase catalyzes the conversion of PA into CDP-diacylglycerol. Fifth, CDP-diacylglycerol--glycerol-3-phosphate 3-phosphatidyltransferase synthesizes phosphatidylglycerophosphate (PGP). Sixth, phosphatidylglycerophosphatase and protein-tyrosine phosphatase dephosphorylates PGP to form phosphatidylglycerol (PG). Last, cardiolipin synthase catalyzes the synthesis of cardiolipin by transferring a phosphatidyl group from a second CDP-diacylglycerol to PG. It requires a divalent metal cation cofactor.

Reactions among these elements
1. Dihydroxyacetone phosphate + NADH => Glycerol 3-phosphate + NAD; enzyme: Glycerol-3-phosphate dehydrogenase [NAD(+)], cytoplasmic (GPD1)
2. Octanoyl-CoA + Glycerol 3-phosphate => Coenzyme A + LysoPA(8:0/0:0); enzyme: Glycerol-3-phosphate acyltransferase (GPAM)
3. LysoPA(8:0/0:0) + Tridecanoyl-CoA => Coenzyme A + PA(8:0/13:0); enzyme: 1-Acyl-sn-glycerol-3-phosphate acyltransferase epsilon

Proteins
Glycerol-3-phosphate dehydrogenase [NAD(+)], cytoplasmic (GPD1, P21695); 1-Acyl-sn-glycerol-3-phosphate acyltransferase epsilon (AGPAT5, Q9NUQ2); Phosphatidate cytidylyltransferase 2 (CDS2, O95674); CDP-diacylglycerol--glycerol-3-phosphate 3-phosphatidyltransferase, mitochondrial (PGS1, Q32NB8); Phosphatidylglycerophosphatase and protein-tyrosine phosphatase 1 (PTPMT1, Q8WUK0); Cardiolipin synthase (CRLS1, Q9UJA2); Glycerol-3-phosphate acyltransferase

Genes in the diagram
GPAM

Metabolites
Coenzyme A; Cytidine monophosphate; Cytidine triphosphate; Dihydroxyacetone phosphate; Glycerol 3-phosphate; Hydrogen Ion; LysoPA(8:0/0:0); NAD; NADH; Octanoyl-CoA; PA(8:0/13:0); PG(16:0/16:0); Phosphate; Pyrophosphate; Tridecanoyl-CoA; Water

References
PMID 16678169, PMID 21173190, PMID 22409430, PMID 16460752, PMID 24549054, PMID 7772607, PMID 14702039, PMID 17974005